SRR9206170.asm1 (Gibbons-Lab/2021_microbiome_course_data): Vitamin B6 metabolism
Organism: an organism or community that the file does not name
3 reactions and 1 gene.
The model file names no subsystems; reactions are grouped by the subsystem or pathway that their identifiers have in BiGG, VMH, KEGG or MetaCyc, so a group may be only a fragment of its pathway.

reaction | equation | compartment | EC | gene rule | PMID
P52O | 2-Oxoglutarate + Pyridoxamine 5'-phosphate -> D-Glutamate + Pyridoxal 5'-phosphate | cytosol | - | - | -
Pyridoxine oxidase | O2 + Pyridoxine -> Hydrogen peroxide + Pyridoxal | cytosol | 1.1.3.12, 1.4.3.5 | - | -
Pyridoxine:NADP+ 4-oxidoreductase | H+ + NADPH + Pyridoxal -> NADP+ + Pyridoxine | cytosol | 1.1.1.65 | k141_549_2 | -